Glycolysis / gluconeogenesis in Saccharomyces cerevisiae S288C
Subsystem of The Consensus Genome-Scale Metabolic Model of Yeast (hongzhonglu/digital_cell_course), a genome-scale metabolic model of Saccharomyces cerevisiae S288C. It holds 26 reactions and 42 genes.

1. mitochondrial alcohol dehydrogenase, EC 1.1.1.1
   acetaldehyde + H+ + NADH → ethanol + NAD  (mitochondrion)
   Genes: ADH4 or ADH3
   Evidence: PMID 12499363

2. aldehyde dehydrogenase (acetylaldehyde, NAD), EC 1.2.1.5
   acetaldehyde + H2O + NAD → acetate + 2 H+ + NADH  (mitochondrion)
   Genes: ALD4
   Evidence: PMID 15256563

3. D-fructose 1-phosphate D-glyceraldehyde-3-phosphate-lyase, EC 4.1.2.13
   D-fructose 1-phosphate ⇌ D-glyceraldehyde + dihydroxyacetone phosphate  (cytoplasm)
   Genes: FBA1

4. fructose-bisphosphate aldolase, EC 4.1.2.13
   D-fructose 1,6-bisphosphate ⇌ dihydroxyacetone phosphate + glyceraldehyde 3-phosphate  (cytoplasm)
   Genes: FBA1
   Evidence: PMID 8435847

5. sedoheptulose 1,7-bisphosphate D-glyceraldehyde-3-phosphate-lyase, EC 4.1.2.13
   sedoheptulose 1,7-bisphosphate ⇌ D-erythrose 4-phosphate + dihydroxyacetone phosphate  (cytoplasm)
   Genes: FBA1

6. triose-phosphate isomerase, EC 5.3.1.1
   dihydroxyacetone phosphate ⇌ glyceraldehyde 3-phosphate  (cytoplasm)
   Genes: TPI1
   Evidence: PMID 6759603

7. glyceraldehyde-3-phosphate dehydrogenase, EC 1.2.1.12
   glyceraldehyde 3-phosphate + NAD + phosphate ⇌ 1,3-bisphospho-D-glycerate + H+ + NADH  (cytoplasm)
   Genes: TDH3 or TDH1 or TDH2
   Evidence: PMID 3905788

8. diphosphoglyceromutase, EC 5.4.2.11
   1,3-bisphospho-D-glycerate ⇌ 2,3-bisphospho-D-glyceric acid + H+  (cytoplasm)
   Genes: GPM1
   Evidence: PMID 6313356

9. phosphoglycerate kinase, EC 2.7.2.3
   1,3-bisphospho-D-glycerate + ADP ⇌ 3-phosphonato-D-glycerate(3-) + ATP  (cytoplasm)
   Genes: PGK1
   Evidence: PMID 6347186

10. phosphoglycerate mutase, EC 5.4.2.11
   3-phosphonato-D-glycerate(3-) ⇌ 2-phospho-D-glyceric acid  (cytoplasm)
   Genes: YOR283W or GPM1
   Evidence: PMID 3033435

11. enolase, EC 4.2.1.11
   2-phospho-D-glyceric acid ⇌ H2O + phosphoenolpyruvate  (cytoplasm)
   Genes: ERR2 or ENO1 or ENO2 or ERR3 or ERR1
   Evidence: PMID 7520111

12. pyruvate kinase, EC 2.7.1.40
   ADP + H+ + phosphoenolpyruvate → ATP + pyruvate  (cytoplasm)
   Genes: CDC19 or PYK2
   Evidence: PMID 6185493

13. pyruvate decarboxylase, EC 4.1.1.-, 4.1.1.1, 4.1.1.43, 4.1.1.74
   H+ + pyruvate → acetaldehyde + CO2  (cytoplasm)
   Genes: PDC6 or PDC1 or PDC5

14. aldehyde dehydrogenase (acetaldehyde, NADP), EC 1.2.1.4
   acetaldehyde + H2O + NADP(+) → acetate + 2 H+ + NADPH  (cytoplasm)
   Genes: ALD6
   Evidence: PMID 15256563

15. pyruvate decarboxylase (acetoin-forming), EC 4.1.1.-, 4.1.1.1, 4.1.1.43, 4.1.1.74
   acetaldehyde + H+ + pyruvate → (R)-acetoin + CO2  (cytoplasm)
   Genes: PDC6 or PDC1 or PDC5
   Evidence: PMID 12902239

16. alcohol dehydrogenase, (acetaldehyde to ethanol), EC 1.1.1.1
   acetaldehyde + H+ + NADH → ethanol + NAD  (cytoplasm)
   Genes: ADH5 or ADH1
   Evidence: PMID 12499363

17. acetaldehyde dehydrogenase, EC 1.2.1.3
   acetaldehyde + H2O + NAD → acetate + 2 H+ + NADH  (cytoplasm)
   Genes: HFD1 or ALD2 or ALD5 or ALD4
   Note: MetaNetX ID curated (PR #220) | KEGG ID curated (PR #220) | model.S(601,851) curated (PR #222)

18. hexokinase (D-fructose:ATP), EC 2.7.1.1
   ATP + D-fructose → ADP + D-fructose 6-phosphate + H+  (cytoplasm)
   Genes: NGK1 or HXK1 or HXK2

19. glucose-6-phosphate isomerase, EC 5.3.1.9
   D-glucose 6-phosphate ⇌ D-fructose 6-phosphate  (cytoplasm)
   Genes: PGI1
   Evidence: PMID 8435847
   Note: alternative MetaNetX ID MNXR130328 (PR #220)

20. phosphofructokinase, EC 2.7.1.11
   ATP + D-fructose 6-phosphate → ADP + D-fructose 1,6-bisphosphate + H+  (cytoplasm)
   Genes: PFK1 and PFK2
   Evidence: PMID 3007939

21. hexokinase (D-glucose:ATP), EC 2.7.1.1, 2.7.1.2
   ATP + D-glucose → ADP + D-glucose 6-phosphate + H+  (cytoplasm)
   Genes: NGK1 or GLK1 or HXK1 or HXK2 or EMI2
   Evidence: PMID 6394965

22. hexokinase (D-mannose:ATP), EC 2.7.1.1
   ATP + D-mannose → ADP + D-mannose 6-phosphate + H+  (cytoplasm)
   Genes: NGK1 or HXK1 or HXK2

23. pyruvate dehydrogenase, EC 1.2.4.1, 1.8.1.4, 2.3.1.12
   CoA + NAD + pyruvate → acetyl-CoA + CO2 + NADH  (mitochondrion)
   Genes: PDB1 and PDA1 and LPD1 and PDX1 and LAT1
   Evidence: PMID 8433986

24. alpha-D-Glucose 6-phosphate ketol-isomerase, EC 5.1.3.15
   alpha-D-Glucose 6-phosphate ⇌ beta-D-Glucose 6-phosphate  (cytoplasm)
   Genes: YMR099C
   Note: added after new annotation (PR #142)

25. phosphofructokinase (s7p), EC 2.7.1.11
   ATP + sedoheptulose 7-phosphate → ADP + H+ + sedoheptulose 1,7-bisphosphate  (cytoplasm)
   Genes: PFK1 and PFK2

26. sedoheptulose bisphosphatase, EC 3.1.3.37
   H2O + sedoheptulose 1,7-bisphosphate → phosphate + sedoheptulose 7-phosphate  (cytoplasm)
   Genes: SHB17
   Evidence: PMID 21663798, 22672422
   Note: model.S(610,855) curated (PR #222)